Lipoic acid metabolism in Lactococcus lactis subsp. lactis (strain KF147)
Subsystem of Path2Models BMID000000141662, a genome-scale metabolic model of Lactococcus lactis subsp. lactis (strain KF147). It holds 2 reactions and 1 gene.
The model assigns no subsystems; reactions are grouped by the KEGG pathway of their KEGG reaction, so a group may be only a fragment of its pathway. Arrows are two-way because the pipeline did not curate directions.

reaction | equation | compartment | EC | gene rule | PMID
MNXR60509_i: R07771 | AMP + a [lipoyl-carrier protein] N6-lipoyl-L-lysine <=> lipoyl-AMP(1-) + apoprotein | intracellular | 2.7.7.63 | LLKF_0039 | -
MNXR8719_i: ATP:lipoate adenylyltransferase | H(+) + lipoate + ATP <=> diphosphate(3-) + lipoyl-AMP(1-) | intracellular | 2.7.7.63 | LLKF_0039 | -